# Metabolic pathways - Aerosticca soli (part 8 of 8)
KEGG pathway rbd01100
Organism: Aerosticca soli (Prokaryotes > Bacteria > other Gammaproteobacteria > Aerosticca)
Projected from a reference pathway through KEGG orthologs, so not all of it need apply to this organism.
Only part of this genome's gene assignments is listed here.

Further reactions:
* Glutathione <=> R-S-Glutathione. RX + Glutathione <=> Halide + R-S-Glutathione (R03522, EC 2.5.1.18). Catalysed by glutathione S-transferase: ALSL_0139, ALSL_0640, ALSL_1079, ALSL_1589, ALSL_1998, ALSL_2548.
* R-S-Glutathione <=> R-S-Cysteinylglycine. R-S-Glutathione + H2O <=> R-S-Cysteinylglycine + L-Glutamate (R03916, EC 2.3.2.2). Catalysed by gamma-glutamyltranspeptidase / glutathione hydrolase: ALSL_2413.
* R-S-Cysteinylglycine <=> S-Substituted L-cysteine. R-S-Cysteinylglycine + H2O <=> S-Substituted L-cysteine + Glycine (R04951, EC 3.4.11.1, 3.4.11.2). Catalysed by leucyl aminopeptidase: ALSL_0262, ALSL_2220; aminopeptidase N: ALSL_0308.
* Glutathione disulfide <=> Glutathione. 2 Glutathione + NADP+ <=> Glutathione disulfide + NADPH + H+ (R00115, EC 1.8.1.7). Catalysed by glutathione reductase (NADPH): ALSL_1387.
* Glutathione disulfide <=> Glutathione. Hydrogen peroxide + 2 Glutathione <=> Glutathione disulfide + 2 H2O (R00274, EC 1.11.1.9). Catalysed by glutathione peroxidase: ALSL_0950.
* Peptide <=> L-Proline. Peptide + H2O <=> L-Proline + Peptide (R00135, EC 3.4.11.5). Catalysed by proline iminopeptidase: ALSL_1486.
* 4-Hydroxy-2-oxoglutarate <=> Glyoxylate. 4-Hydroxy-2-oxoglutarate <=> Pyruvate + Glyoxylate (R00470, EC 4.1.3.42). Catalysed by 2-dehydro-3-deoxyphosphogluconate aldolase / (4S)-4-hydroxy-2-oxoglutarate aldolase: ALSL_2566.
* L-Asparagine <=> L-Aspartate. L-Asparagine + H2O <=> L-Aspartate + Ammonia (R00485, EC 3.5.1.1). Catalysed by L-asparaginase: ALSL_0922; L-asparaginase / beta-aspartyl-peptidase: ALSL_2055.
* L-Asparagine <=> L-Aspartate. ATP + L-Aspartate + L-Glutamine + H2O <=> AMP + Diphosphate + L-Asparagine + L-Glutamate (R00578, EC 6.3.5.4). Catalysed by asparagine synthase (glutamine-hydrolysing): ALSL_1338.
* ITP <=> IMP. ITP + H2O <=> IMP + Diphosphate (R00720, EC 3.6.1.66). Catalysed by XTP/dITP diphosphohydrolase: ALSL_0643; nucleoside triphosphate diphosphatase: ALSL_1721.
* ITP <=> IDP. ATP + IDP <=> ADP + ITP (R00722, EC 2.7.4.6). Catalysed by nucleoside-diphosphate kinase: ALSL_1530.
* Ethanol <=> Acetaldehyde. Ethanol + NADP+ <=> Acetaldehyde + NADPH + H+ (R00746, EC 1.1.1.2). Catalysed by alcohol dehydrogenase (NADP+): ALSL_1951.
* Ethanol <=> Acetaldehyde. Ethanol + NAD+ <=> Acetaldehyde + NADH + H+ (R00754, EC 1.1.1.1). Catalysed by S-(hydroxymethyl)glutathione dehydrogenase / alcohol dehydrogenase: ALSL_1047; alcohol dehydrogenase, propanol-preferring: ALSL_1348.
* D-Ribose <=> D-Ribose 5-phosphate. ATP + D-Ribose <=> ADP + D-Ribose 5-phosphate (R01051, EC 2.7.1.15). Catalysed by ribokinase: ALSL_2688.
* ADP-ribose <=> D-Ribose 5-phosphate. ADP-ribose + H2O <=> AMP + D-Ribose 5-phosphate (R01054, EC 3.6.1.13, 3.6.1.-). Catalysed by ADP-ribose diphosphatase: ALSL_2198; ADP compounds hydrolase: ALSL_0908.
* Butanal <=> Butanoyl-CoA. Butanal + CoA + NAD+ <=> Butanoyl-CoA + NADH + H+ (R01172, EC 1.2.1.10, 1.2.1.87). Catalysed by acetaldehyde/propanal dehydrogenase: ALSL_0878, ALSL_1081.
* O-Acetyl-L-homoserine <=> L-Homocysteine. O-Acetyl-L-homoserine + Hydrogen sulfide <=> L-Homocysteine + Acetate (R01287, EC 2.5.1.49). Catalysed by O-acetylhomoserine (thiol)-lyase: ALSL_1750.
* 2-Oxosuccinamate <=> Oxaloacetate. 2-Oxosuccinamate + H2O <=> Oxaloacetate + Ammonia (R00348, EC 3.5.1.3). Catalysed by omega-amidase: ALSL_1790.
* 1,4-beta-D-Xylan <=> D-Xylose. D-Xylose + 1,4-beta-D-Xylan <=> 1,4-beta-D-Xylan + H2O (R01433, EC 3.2.1.37). Catalysed by xylan 1,4-beta-xylosidase: ALSL_2662.
* D-Xylose <=> D-Xylulose (R01432, EC 5.3.1.5). Catalysed by xylose isomerase: ALSL_2698.
* Cob(I)alamin <=> Cobamide coenzyme. ATP + Cob(I)alamin <=> Triphosphate + Cobamide coenzyme (R01492, EC 2.5.1.17). Catalysed by cob(I)alamin adenosyltransferase: ALSL_2318.
* Deoxycytidine <=> dCMP. dCMP + H2O <=> Deoxycytidine + Orthophosphate (R01664, EC 3.1.3.5). Catalysed by 5'-nucleotidase: ALSL_1592; 5'/3'-nucleotidase: ALSL_1986.
* Pyridoxal <=> Pyridoxamine. Pyridoxamine + H2O + Oxygen <=> Pyridoxal + Ammonia + Hydrogen peroxide (R01710, EC 1.4.3.5). Catalysed by pyridoxamine 5'-phosphate oxidase: ALSL_1466.
* Pyridoxal <=> Pyridoxine. Pyridoxine + Oxygen <=> Pyridoxal + Hydrogen peroxide (R01711, EC 1.4.3.5). Catalysed by pyridoxamine 5'-phosphate oxidase: ALSL_1466.
* (R)-S-Lactoylglutathione <=> (R)-Lactate. (R)-S-Lactoylglutathione + H2O <=> Glutathione + (R)-Lactate (R01736, EC 3.1.2.6). Catalysed by hydroxyacylglutathione hydrolase: ALSL_1180.
* O-Acetyl-L-homoserine <=> L-Homoserine. Acetyl-CoA + L-Homoserine <=> CoA + O-Acetyl-L-homoserine (R01776, EC 2.3.1.31). Catalysed by homoserine O-acetyltransferase/O-succinyltransferase: ALSL_0248, ALSL_1932.
* O-Acetyl-L-homoserine <=> L-Homocysteine. O-Acetyl-L-homoserine + Thiosulfate + Thioredoxin + H+ <=> L-Homocysteine + Sulfite + Thioredoxin disulfide + Acetate (R02026). Catalysed by cystathionine gamma-synthase: ALSL_0249; O-acetylhomoserine (thiol)-lyase: ALSL_1750.
* N-Methylhistamine <=> Methylimidazole acetaldehyde. N-Methylhistamine + H2O + Oxygen <=> Methylimidazole acetaldehyde + Ammonia + Hydrogen peroxide (R04674, EC 1.4.3.4). Catalysed by monoamine oxidase: ALSL_0787.
* Arachidonate <=> Phosphatidylcholine. Phosphatidylcholine + H2O <=> 1-Acyl-sn-glycero-3-phosphocholine + Arachidonate (R01317, EC 3.1.1.4). Catalysed by phospholipase A1/A2: ALSL_0952.
* Nicotinamide-beta-riboside <=> Nicotinamide D-ribonucleotide. Nicotinamide D-ribonucleotide + H2O <=> Nicotinamide-beta-riboside + Orthophosphate (R02323, EC 3.1.3.5). Catalysed by 5'-nucleotidase: ALSL_1592; 5'/3'-nucleotidase: ALSL_1986.
* Nicotinamide D-ribonucleotide <=> NAD+. NAD+ + H2O <=> AMP + Nicotinamide D-ribonucleotide (R00103, EC 3.6.1.22, 3.6.1.9). Catalysed by NAD+ diphosphatase: ALSL_0182; nucleoside triphosphate diphosphatase: ALSL_1721.
* Nicotinamide D-ribonucleotide <=> NAD+. ATP + Nicotinamide D-ribonucleotide <=> Diphosphate + NAD+ (R00137, EC 2.7.7.18). Catalysed by nicotinate-nucleotide adenylyltransferase: ALSL_2187.
* Nicotinamide D-ribonucleotide <=> Nicotinate D-ribonucleotide. Nicotinamide D-ribonucleotide + H2O <=> Nicotinate D-ribonucleotide + Ammonia (R02322, EC 3.5.1.42). Catalysed by nicotinamide-nucleotide amidase: ALSL_1650.
* Deoxycytidine <=> Deoxyuridine. Deoxycytidine + H2O <=> Deoxyuridine + Ammonia (R02485, EC 3.5.4.5). Catalysed by cytidine deaminase: ALSL_0912.
* Deoxyuridine <=> dUMP. ATP + Deoxyuridine <=> ADP + dUMP (R02099, EC 2.7.1.21). Catalysed by thymidine kinase: ALSL_0102.
* Deoxyuridine <=> dUMP. dUMP + H2O <=> Deoxyuridine + Orthophosphate (R02102, EC 3.1.3.5). Catalysed by 5'-nucleotidase: ALSL_1592; 5'/3'-nucleotidase: ALSL_1986.
* (R)-S-Lactoylglutathione <=> Methylglyoxal. (R)-S-Lactoylglutathione <=> Glutathione + Methylglyoxal (R02530, EC 4.4.1.5). Catalysed by lactoylglutathione lyase: ALSL_2098.
* beta-D-Fructose 6-phosphate <=> alpha-D-Glucose 6-phosphate. alpha-D-Glucose 6-phosphate <=> beta-D-Fructose 6-phosphate (R02740, EC 5.3.1.9). Catalysed by glucose-6-phosphate isomerase: ALSL_0189.
* 2-Deoxy-D-ribose 5-phosphate <=> Deoxyribose. 2-Deoxy-D-ribose 5-phosphate + ADP <=> Deoxyribose + ATP (R02750, EC 2.7.1.15). Catalysed by ribokinase: ALSL_2688.
* 3-Oxoacyl-[acyl-carrier protein] <=> (3R)-3-Hydroxyacyl-[acyl-carrier protein]. (3R)-3-Hydroxyacyl-[acyl-carrier protein] + NADP+ <=> 3-Oxoacyl-[acyl-carrier protein] + NADPH + H+ (R02767, EC 1.1.1.100). Catalysed by 3-oxoacyl-[acyl-carrier protein] reductase: ALSL_1384, ALSL_1581.
* (3R)-3-Hydroxyacyl-[acyl-carrier protein] <=> trans-2,3-Dehydroacyl-[acyl-carrier protein]. (3R)-3-Hydroxyacyl-[acyl-carrier protein] <=> trans-2,3-Dehydroacyl-[acyl-carrier protein] + H2O (R10208, EC 4.2.1.59). Catalysed by 3-hydroxyacyl-[acyl-carrier protein] dehydratase / trans-2-decenoyl-[acyl-carrier protein] isomerase: ALSL_2138; 3-hydroxyacyl-[acyl-carrier-protein] dehydratase: ALSL_1064.
* UDP-N-acetylmuramoyl-L-alanyl-gamma-D-glutamyl-L-lysine <=> UDPMurNAc(oyl-L-Ala-D-gamma-Glu-L-Lys-D-Ala-D-Ala). ATP + UDP-N-acetylmuramoyl-L-alanyl-gamma-D-glutamyl-L-lysine + D-Alanyl-D-alanine <=> ADP + Orthophosphate + UDPMurNAc(oyl-L-Ala-D-gamma-Glu-L-Lys-D-Ala-D-Ala) (R04573, EC 6.3.2.10). Catalysed by UDP-N-acetylmuramoyl-tripeptide--D-alanyl-D-alanine ligase: ALSL_2337.
* UDPMurNAc(oyl-L-Ala-D-gamma-Glu-L-Lys-D-Ala-D-Ala) <=> MurAc(oyl-L-Ala-D-gamma-Glu-L-Lys-D-Ala-D-Ala)-diphospho-undecaprenol. UDPMurNAc(oyl-L-Ala-D-gamma-Glu-L-Lys-D-Ala-D-Ala) + di-trans,poly-cis-Undecaprenyl phosphate <=> UMP + MurAc(oyl-L-Ala-D-gamma-Glu-L-Lys-D-Ala-D-Ala)-diphospho-undecaprenol (R05629, EC 2.7.8.13). Catalysed by phospho-N-acetylmuramoyl-pentapeptide-transferase: ALSL_2336.
* MurAc(oyl-L-Ala-D-gamma-Glu-L-Lys-D-Ala-D-Ala)-diphospho-undecaprenol <=> Undecaprenyl-diphospho-N-acetylmuramoyl-(N-acetylglucosamine)-L-alanyl-gamma-D-glutamyl-L-lysyl-D-alanyl-D-alanine. MurAc(oyl-L-Ala-D-gamma-Glu-L-Lys-D-Ala-D-Ala)-diphospho-undecaprenol + UDP-N-acetyl-alpha-D-glucosamine <=> Undecaprenyl-diphospho-N-acetylmuramoyl-(N-acetylglucosamine)-L-alanyl-gamma-D-glutamyl-L-lysyl-D-alanyl-D-alanine + UDP (R05662, EC 2.4.1.227). Catalysed by UDP-N-acetylglucosamine--N-acetylmuramyl-(pentapeptide) pyrophosphoryl-undecaprenol N-acetylglucosamine transferase: ALSL_2334.
* XTP <=> Xanthosine 5'-phosphate. XTP + H2O <=> Xanthosine 5'-phosphate + Diphosphate (R02720, EC 3.6.1.66). Catalysed by XTP/dITP diphosphohydrolase: ALSL_0643.
* Tropine <=> Tropinone. Tropine + NADP+ <=> Tropinone + NADPH + H+ (R02832, EC 1.1.1.206). Catalysed by tropinone reductase I: ALSL_2610.
* 5-Hydroxyindoleacetaldehyde <=> Serotonin. Serotonin + H2O + Oxygen <=> 5-Hydroxyindoleacetaldehyde + Ammonia + Hydrogen peroxide (R02908, EC 1.4.3.4). Catalysed by monoamine oxidase: ALSL_0787.
* Pantetheine <=> Pantetheine 4'-phosphate. ATP + Pantetheine <=> ADP + Pantetheine 4'-phosphate (R02971, EC 2.7.1.33). Catalysed by type III pantothenate kinase: ALSL_0814.
* Leukotriene B4 <=> Leukotriene A4. Leukotriene A4 + H2O <=> Leukotriene B4 (R03057, EC 3.3.2.6). Catalysed by leukotriene-A4 hydrolase: ALSL_0298.
* UDP-N-acetylmuramoyl-L-alanine <=> UDP-N-acetylmuramate. ATP + UDP-N-acetylmuramate + L-Alanine <=> ADP + Orthophosphate + UDP-N-acetylmuramoyl-L-alanine (R03193, EC 6.3.2.8). Catalysed by UDP-N-acetylmuramate--alanine ligase: ALSL_2333.
* O-Acetyl-L-homoserine <=> L-Cystathionine. O-Acetyl-L-homoserine + L-Cysteine <=> L-Cystathionine + Acetate (R03217, EC 2.5.1.48). Catalysed by cystathionine gamma-synthase: ALSL_0249.
* 2',3'-Cyclic AMP <=> 3'-AMP. 2',3'-Cyclic AMP + H2O <=> 3'-AMP (R03537, EC 3.1.4.16). Catalysed by 2',3'-cyclic-nucleotide 2'-phosphodiesterase / 3'-nucleotidase: ALSL_0340.
* 3'-AMP <=> Adenosine. 3'-AMP + H2O <=> Adenosine + Orthophosphate (R01562, EC 3.1.3.6). Catalysed by 2',3'-cyclic-nucleotide 2'-phosphodiesterase / 3'-nucleotidase: ALSL_0340; 5'/3'-nucleotidase: ALSL_1986.
* 2',3'-Cyclic UMP <=> 3'-UMP. 2',3'-Cyclic UMP + H2O <=> 3'-UMP (R03538, EC 3.1.4.16). Catalysed by 2',3'-cyclic-nucleotide 2'-phosphodiesterase / 3'-nucleotidase: ALSL_0340.
* 3'-UMP <=> Uridine. 3'-UMP + H2O <=> Uridine + Orthophosphate (R01877, EC 3.1.3.6). Catalysed by 2',3'-cyclic-nucleotide 2'-phosphodiesterase / 3'-nucleotidase: ALSL_0340; 5'/3'-nucleotidase: ALSL_1986.
* Carbamate <=> Carbamoyl phosphate. ATP + Carbamate <=> ADP + Carbamoyl phosphate (R01395, EC 6.3.5.5). Catalysed by carbamoyl-phosphate synthase large subunit: ALSL_1148; carbamoyl-phosphate synthase small subunit: ALSL_1147.
* L-Selenocysteine <=> L-Alanine + Hydrogen selenide. L-Selenocysteine + Reduced acceptor <=> Hydrogen selenide + L-Alanine + Acceptor (R03599, EC 4.4.1.16). Catalysed by cysteine desulfurase / selenocysteine lyase: ALSL_1401.
* Linoleate <=> Phosphatidylcholine. Phosphatidylcholine + H2O <=> 1-Acyl-sn-glycero-3-phosphocholine + Linoleate (R07064, EC 3.1.1.4). Catalysed by phospholipase A1/A2: ALSL_0952.
* Glutaminyl-tRNA <=> L-Glutamine. ATP + L-Glutamine + tRNA(Gln) <=> AMP + Diphosphate + Glutaminyl-tRNA (R03652, EC 6.1.1.18). Catalysed by glutaminyl-tRNA synthetase: ALSL_0267.
* Aminoacetone <=> Methylglyoxal. Aminoacetone + H2O + Oxygen <=> Methylglyoxal + Ammonia + Hydrogen peroxide (R02529, EC 1.4.3.4). Catalysed by monoamine oxidase: ALSL_0787.
* Phylloquinone <=> Phylloquinol. Phylloquinone + NADH + H+ <=> Phylloquinol + NAD+ (R03816, EC 1.6.5.2). Catalysed by NAD(P)H dehydrogenase (quinone): ALSL_0926.
* 2',3'-Cyclic CMP <=> 3'-CMP. 2',3'-Cyclic CMP + H2O <=> 3'-CMP (R03929, EC 3.1.4.16). Catalysed by 2',3'-cyclic-nucleotide 2'-phosphodiesterase / 3'-nucleotidase: ALSL_0340.
* 3'-CMP <=> Cytidine. 3'-CMP + H2O <=> Cytidine + Orthophosphate (R02370, EC 3.1.3.6). Catalysed by 2',3'-cyclic-nucleotide 2'-phosphodiesterase / 3'-nucleotidase: ALSL_0340; 5'/3'-nucleotidase: ALSL_1986.
* 3-Hydroxyisovaleryl-CoA <=> 3-Methylcrotonyl-CoA. 3-Hydroxyisovaleryl-CoA <=> 3-Methylcrotonyl-CoA + H2O (R04137, EC 4.2.1.17). Catalysed by 3-hydroxyacyl-CoA dehydrogenase / enoyl-CoA hydratase / 3-hydroxybutyryl-CoA epimerase: ALSL_1954.
* (2S,3S)-3-Hydroxy-2-methylbutanoyl-CoA <=> 2-Methylacetoacetyl-CoA. (2S,3S)-3-Hydroxy-2-methylbutanoyl-CoA + NAD+ <=> 2-Methylacetoacetyl-CoA + NADH + H+ (R04203, EC 1.1.1.35). Catalysed by 3-hydroxyacyl-CoA dehydrogenase / enoyl-CoA hydratase / 3-hydroxybutyryl-CoA epimerase: ALSL_1954.
* (2S,3S)-3-Hydroxy-2-methylbutanoyl-CoA <=> 2-Methylbut-2-enoyl-CoA. (2S,3S)-3-Hydroxy-2-methylbutanoyl-CoA <=> 2-Methylbut-2-enoyl-CoA + H2O (R04204, EC 4.2.1.17). Catalysed by 3-hydroxyacyl-CoA dehydrogenase / enoyl-CoA hydratase / 3-hydroxybutyryl-CoA epimerase: ALSL_1954.
* 3-(3-Hydroxyphenyl)propanoic acid <=> 3-(2,3-Dihydroxyphenyl)propanoate. 3-(3-Hydroxyphenyl)propanoic acid + Oxygen + NADH + H+ <=> 3-(2,3-Dihydroxyphenyl)propanoate + H2O + NAD+ (R06786, EC 1.14.13.127). Catalysed by 3-(3-hydroxy-phenyl)propionate hydroxylase: ALSL_1097.
* 5-Hydroxykynurenamine <=> 4,6-Dihydroxyquinoline. 5-Hydroxykynurenamine + H2O + Oxygen <=> 4,6-Dihydroxyquinoline + Ammonia + Hydrogen peroxide + H2O (R04908, EC 1.4.3.4). Catalysed by monoamine oxidase: ALSL_0787.
* Se-Methyl-L-selenocysteine <=> Methaneselenol. Se-Methyl-L-selenocysteine + H2O <=> Pyruvate + Ammonia + Methaneselenol (R09366, EC 4.4.1.1). Catalysed by cystathionine gamma-lyase: ALSL_0202.
* L-Selenocysteine <=> L-Selenocystathionine. O-Phosphorylhomoserine + L-Selenocysteine <=> L-Selenocystathionine + Orthophosphate (R04944, EC 2.5.1.48). Catalysed by cystathionine gamma-synthase: ALSL_0249.
* Selenohomocysteine <=> L-Selenomethionine. Selenohomocysteine + 5-Methyltetrahydropteroyltri-L-glutamate <=> L-Selenomethionine + Tetrahydropteroyltri-L-glutamate (R09365, EC 2.1.1.13). Catalysed by 5-methyltetrahydrofolate--homocysteine methyltransferase: ALSL_1773, ALSL_1774.
* L-Selenomethionine <=> Methaneselenol. L-Selenomethionine + H2O <=> Methaneselenol + Ammonia + 2-Oxobutanoate (R04770, EC 4.4.1.1). Catalysed by cystathionine gamma-lyase: ALSL_0202.
* L-Selenomethionine <=> Selenomethionyl-tRNA(Met). ATP + L-Selenomethionine + tRNA(Met) <=> AMP + Diphosphate + Selenomethionyl-tRNA(Met) (R04773, EC 6.1.1.10). Catalysed by methionyl-tRNA synthetase: ALSL_1034.
* L-Selenocysteine <=> L-Selenocystathionine. O-Succinyl-L-homoserine + L-Selenocysteine <=> L-Selenocystathionine + Succinate (R04946, EC 2.5.1.48). Catalysed by cystathionine gamma-synthase: ALSL_0249.
* 2',3'-Cyclic GMP <=> Guanosine 3'-phosphate. 2',3'-Cyclic GMP + H2O <=> Guanosine 3'-phosphate (R05135, EC 3.1.4.16). Catalysed by 2',3'-cyclic-nucleotide 2'-phosphodiesterase / 3'-nucleotidase: ALSL_0340.
* Guanosine 3'-phosphate <=> Guanosine. Guanosine 3'-phosphate + H2O <=> Guanosine + Orthophosphate (R02148, EC 3.1.3.6). Catalysed by 2',3'-cyclic-nucleotide 2'-phosphodiesterase / 3'-nucleotidase: ALSL_0340; 5'/3'-nucleotidase: ALSL_1986.
* Ethanol <=> Acetaldehyde. Ethanol + 2 Ferricytochrome c <=> 2 Ferrocytochrome c + Acetaldehyde + 2 H+ (R05198, EC 1.1.2.8). Catalysed by alcohol dehydrogenase (cytochrome c): ALSL_0372.
* trans-3-Chloroallyl aldehyde <=> trans-3-Chloro-2-propene-1-ol. trans-3-Chloro-2-propene-1-ol + NAD+ <=> trans-3-Chloroallyl aldehyde + NADH + H+ (R05233, EC 1.1.1.1). Catalysed by S-(hydroxymethyl)glutathione dehydrogenase / alcohol dehydrogenase: ALSL_1047; alcohol dehydrogenase, propanol-preferring: ALSL_1348.
* cis-3-Chloroallyl aldehyde <=> cis-3-Chloro-2-propene-1-ol. cis-3-Chloro-2-propene-1-ol + NAD+ <=> cis-3-Chloroallyl aldehyde + NADH + H+ (R05234, EC 1.1.1.1). Catalysed by S-(hydroxymethyl)glutathione dehydrogenase / alcohol dehydrogenase: ALSL_1047; alcohol dehydrogenase, propanol-preferring: ALSL_1348.
* Chloroacetaldehyde <=> 2-Chloroethanol. 2-Chloroethanol + 2 Ferricytochrome c <=> Chloroacetaldehyde + 2 Ferrocytochrome c + 2 H+ (R05285, EC 1.1.2.8). Catalysed by alcohol dehydrogenase (cytochrome c): ALSL_0372.
* Chloroacetic acid <=> Glycolate. Chloroacetic acid + H2O <=> Glycolate + Hydrochloric acid (R05287, EC 3.8.1.2). Catalysed by 2-haloacid dehalogenase: ALSL_1036.
* cis-2-Chloro-4-carboxymethylenebut-2-en-1,4-olide <=> 2-Chloromaleylacetate. cis-2-Chloro-4-carboxymethylenebut-2-en-1,4-olide + H2O <=> 2-Chloromaleylacetate (R05511, EC 3.1.1.45). Catalysed by carboxymethylenebutenolidase: ALSL_0686, ALSL_1603.
* 4-Chlorocatechol <=> 5-Chloro-2-hydroxymuconic semialdehyde. 4-Chlorocatechol + Oxygen <=> 5-Chloro-2-hydroxymuconic semialdehyde (R05406, EC 1.13.11.2). Catalysed by catechol 2,3-dioxygenase: ALSL_0894.
* 1-(1-Alkenyl)-sn-glycero-3-phosphoethanolamine <=> O-1-Alk-1-enyl-2-acyl-sn-glycero-3-phosphoethanolamine. O-1-Alk-1-enyl-2-acyl-sn-glycero-3-phosphoethanolamine + H2O <=> 1-(1-Alkenyl)-sn-glycero-3-phosphoethanolamine + Carboxylate (R07379, EC 3.1.1.4). Catalysed by phospholipase A1/A2: ALSL_0952.
* 2-Fluorobenzoate <=> 2-Fluorocyclohexadiene-cis,cis-1,2-diol-1-carboxylate. 2-Fluorobenzoate + NADH + H+ + Oxygen <=> 2-Fluorocyclohexadiene-cis,cis-1,2-diol-1-carboxylate + NAD+ (R08100, EC 1.14.12.10). Catalysed by benzoate/toluate 1,2-dioxygenase subunit alpha: ALSL_1094, ALSL_1850; benzoate/toluate 1,2-dioxygenase subunit beta: ALSL_1849.
* 3-Fluorobenzoate <=> 5-Fluorocyclohexadiene-cis,cis-1,2-diol-1-carboxylate. 3-Fluorobenzoate + NADH + H+ + Oxygen <=> 5-Fluorocyclohexadiene-cis,cis-1,2-diol-1-carboxylate + NAD+ (R08109, EC 1.14.12.10). Catalysed by benzoate/toluate 1,2-dioxygenase subunit alpha: ALSL_1094, ALSL_1850; benzoate/toluate 1,2-dioxygenase subunit beta: ALSL_1849.
* 4-Fluoromuconolactone <=> 2-Maleylacetate. 4-Fluoromuconolactone + H2O <=> 2-Maleylacetate + Hydrofluoric acid (R08121, EC 3.1.1.45). Catalysed by carboxymethylenebutenolidase: ALSL_0686, ALSL_1603.
* 4-Fluorobenzoate <=> 4-Fluorocyclohexadiene-cis,cis-1,2-diol-1-carboxylate. 4-Fluorobenzoate + NADH + H+ + Oxygen <=> 4-Fluorocyclohexadiene-cis,cis-1,2-diol-1-carboxylate + NAD+ (R08110, EC 1.14.12.10). Catalysed by benzoate/toluate 1,2-dioxygenase subunit alpha: ALSL_1094, ALSL_1850; benzoate/toluate 1,2-dioxygenase subunit beta: ALSL_1849.
* Linamarin <=> Acetone cyanohydrin. Linamarin + H2O <=> Acetone cyanohydrin + beta-D-Glucose (R10040, EC 3.2.1.21). Catalysed by beta-glucosidase: ALSL_0124, ALSL_1191; beta-glucosidase: ALSL_0362.
* Propan-2-ol <=> Acetone. Propan-2-ol + NAD+ <=> Acetone + NADH + H+ (R10703, EC 1.1.1.-). Catalysed by alcohol dehydrogenase: ALSL_1613.
* (S)-2-Aminobutanoate <=> 2-Oxobutanoate. (S)-2-Aminobutanoate + 2-Oxoglutarate <=> 2-Oxobutanoate + L-Glutamate (R10991, EC 2.6.1.42). Catalysed by branched-chain amino acid aminotransferase: ALSL_0333.
* (S)-2-Aminobutanoate <=> gamma-L-Glutamyl-L-2-aminobutyrate. ATP + L-Glutamate + (S)-2-Aminobutanoate <=> ADP + Orthophosphate + gamma-L-Glutamyl-L-2-aminobutyrate (R10993, EC 6.3.2.2). Catalysed by glutamate---cysteine ligase: ALSL_2632.
* gamma-L-Glutamyl-L-2-aminobutyrate <=> Ophthalmate. ATP + gamma-L-Glutamyl-L-2-aminobutyrate + Glycine <=> ADP + Orthophosphate + Ophthalmate (R10994, EC 6.3.2.3). Catalysed by glutathione synthase: ALSL_1447.
* H. pylori KDO2-lipid IVA <=> Stearoyl-KDO2-lipid IVA. Octadecanoyl-[acyl-carrier protein] + H. pylori KDO2-lipid IVA <=> Stearoyl-KDO2-lipid IVA + Acyl-carrier protein (R12193, EC 2.3.1.-). Catalysed by Kdo2-lipid IVA lauroyltransferase/acyltransferase: ALSL_0159, ALSL_2223, ALSL_2519.
* UDP-N-acetylmuramoyl-L-alanine <=> UDP-N-acetyl-alpha-D-muramoyl-L-alanyl-L-glutamate. ATP + UDP-N-acetylmuramoyl-L-alanine + L-Glutamate <=> ADP + Orthophosphate + UDP-N-acetyl-alpha-D-muramoyl-L-alanyl-L-glutamate (R12272, EC 6.3.2.53). Catalysed by UDP-N-acetylmuramoyl-L-alanine---L-glutamate ligase: ALSL_0763.
* UDP-N-acetyl-alpha-D-muramoyl-L-alanyl-L-glutamate <=> UDP-N-acetylmuramoyl-L-alanyl-D-glutamate. ATP + UDP-N-acetyl-alpha-D-muramoyl-L-alanyl-L-glutamate + H2O <=> AMP + Diphosphate + UDP-N-acetylmuramoyl-L-alanyl-D-glutamate (R12271, EC 5.1.1.23). Catalysed by UDP-N-acetyl-alpha-D-muramoyl-L-alanyl-L-glutamate epimerase: ALSL_0762.
* Daidzin <=> Daidzein. Daidzin + H2O <=> Daidzein + beta-D-Glucose (R13051, EC 3.2.1.21). Catalysed by beta-glucosidase: ALSL_0124, ALSL_1191; beta-glucosidase: ALSL_0362.
* Acyl-[acyl-carrier protein] + Malonyl-[acyl-carrier protein] <=> 3-Oxoacyl-[acyl-carrier protein] + CO2 + Acyl-carrier protein (R02768, EC 2.3.1.179, 2.3.1.41). Catalysed by 3-oxoacyl-[acyl-carrier-protein] synthase I: ALSL_2137; 3-oxoacyl-[acyl-carrier-protein] synthase II: ALSL_1579.

Other genes on the map:
* ALSL_0672: cytochrome c oxidase subunit CcoN [K00404; EC 7.1.1.9]
* ALSL_0673: cytochrome c oxidase cbb3-type subunit II [K00405]
* ALSL_0675: cytochrome c oxidase cbb3-type subunit III [K00406]
* ALSL_0674: cytochrome c oxidase cbb3-type subunit IV [K00407]
* ALSL_1430: ubiquinol-cytochrome C reductase iron-sulfur subunit [K00411; EC 7.1.1.8]
* ALSL_1429: ubiquinol-cytochrome c reductase cytochrome b subunit [K00412]
* ALSL_1428: ubiquinol-cytochrome c reductase cytochrome c1 subunit [K00413]
* ALSL_2273: cyd operon protein YbgT [K00424; EC 7.1.1.7]
* ALSL_0112: fatty acid desaturase [K00507; EC 1.14.19.1]
* ALSL_2378: F-type H+-transporting ATPase subunit a [K02108]
* ALSL_2376: F-type H+-transporting ATPase subunit b [K02109]
* ALSL_2377: F-type H+-transporting ATPase subunit c [K02110]
* ALSL_2374: ATP synthase alpha chain [K02111; EC 7.1.2.2, 7.2.2.1]
* ALSL_2372: ATP synthase beta chain [K02112; EC 7.1.2.2, 7.2.2.1]
* ALSL_2375: F-type H+-transporting ATPase subunit delta [K02113]
* ALSL_2371: F-type H+-transporting ATPase subunit epsilon [K02114]
* ALSL_2373: F-type H+-transporting ATPase subunit gamma [K02115]
* ALSL_0381: cytochrome c oxidase polypeptide I [K02274; EC 7.1.1.9]
* ALSL_0380: cytochrome c oxidase polypeptide II [K02275; EC 7.1.1.9]
* ALSL_0383: cytochrome c oxidase polypeptide III [K02276; EC 7.1.1.9]
* ALSL_0895: ferredoxin [K02639]
* ALSL_2339: cell division protein FtsI [Peptidoglycan synthetase] [K03587; EC 3.4.16.4]
* ALSL_0230: monofunctional biosynthetic peptidoglycan transglycosylase [K03814; EC 2.4.99.28]
* ALSL_0285: multimodular transpeptidase-transglycosylase [K05365; EC 2.4.99.28, 3.4.16.4]
* ALSL_0662: multimodular transpeptidase-transglycosylase [K05366; EC 2.4.99.28, 3.4.16.4]
* ALSL_2264: penicillin-binding protein 2 [K05515; EC 3.4.16.4]
* ALSL_2260: D-alanyl-D-alanine carboxypeptidase [K07258; EC 3.4.16.4]

Modules complete in this genome:
* Valine/isoleucine biosynthesis, pyruvate => valine / 2-oxobutanoate => isoleucine (M00019)
* Shikimate pathway, phosphoenolpyruvate + erythrose-4P => chorismate (M00022)
* Tryptophan biosynthesis, chorismate => tryptophan (M00023)
* Phenylalanine biosynthesis, chorismate => phenylpyruvate => phenylalanine (M00024)
* Riboflavin biosynthesis, plants and bacteria, GTP => riboflavin/FMN/FAD (M00125)
* Histidine biosynthesis, PRPP => histidine (M00026)
* Ornithine biosynthesis, glutamate => ornithine (M00028)
* De novo purine biosynthesis, PRPP + glutamine => IMP (M00048)
* Adenine ribonucleotide biosynthesis, IMP => ADP,ATP (M00049)
* Guanine ribonucleotide biosynthesis, IMP => GDP,GTP (M00050)
* Pyrimidine ribonucleotide biosynthesis, UMP => UDP/UTP,CDP/CTP (M00052)
* Cytochrome c oxidase, cbb3-type (M00156)
* Leucine degradation, leucine => acetoacetate + acetyl-CoA (M00036)
* beta-Oxidation, acyl-CoA synthesis (M00086)
* CMP-KDO biosynthesis, ribulose-5P => CMP-KDO (M00063)
* Cytochrome bd ubiquinol oxidase (M00153)
* Cysteine biosynthesis, homocysteine + serine => cysteine (M00338)
* Tyrosine degradation, tyrosine => homogentisate (M00044)
* NADH:quinone oxidoreductase, prokaryotes (M00144)
* Succinate dehydrogenase, prokaryotes (M00149)
* Citrate cycle, first carbon oxidation, oxaloacetate => 2-oxoglutarate (M00010)
* Citrate cycle, second carbon oxidation, 2-oxoglutarate => oxaloacetate (M00011)
* Glyoxylate cycle (M00012)
* Glycolysis, core module involving three-carbon compounds (M00002)
* Pentose phosphate pathway (Pentose phosphate cycle) (M00004)
* PRPP biosynthesis, ribose-5P => PRPP (M00005)
* Pentose phosphate pathway, oxidative phase, glucose-6P => ribulose-5P (M00006)
* Glycolysis (Embden-Meyerhof pathway), glucose => pyruvate (M00001)
* Glutathione biosynthesis, glutamate => glutathione (M00118)
* Pentose phosphate pathway, non-oxidative phase, fructose-6P => ribose-5P (M00007)
* Entner-Doudoroff pathway, glucose-6P => glyceraldehyde-3P + pyruvate (M00008)
* Citrate cycle (TCA cycle, Krebs cycle) (M00009)
* Proline biosynthesis, glutamate => proline (M00015)
* Lysine biosynthesis, succinyl-DAP pathway, aspartate => lysine (M00016)
* Threonine biosynthesis, aspartate => homoserine => threonine (M00018)
* Coenzyme A biosynthesis, pantothenate => CoA (M00120)
* Heme biosynthesis, plants and bacteria, glutamate => heme (M00121)
* Assimilatory sulfate reduction, sulfate => H2S (M00176)
* Cytochrome bc1 complex respiratory unit (M00151)
* Cytochrome c oxidase, prokaryotes (M00155)
* Benzene degradation, benzene => catechol (M00548)
* UDP-Glc biosynthesis, Glc => UDP-Glc (M00549)
* Glycine cleavage system (M00621)
* Isoleucine biosynthesis, threonine => 2-oxobutanoate => isoleucine (M00570)
* Catechol meta-cleavage, catechol => acetyl-CoA / 4-methylcatechol => propanoyl-CoA (M00569)
* F-type ATPase, prokaryotes and chloroplasts (M00157)
* Phosphate acetyltransferase-acetate kinase pathway, acetyl-CoA => acetate (M00579)
* Leucine biosynthesis, 2-oxoisovalerate => 2-oxoisocaproate (M00432)
* Fatty acid biosynthesis, initiation (M00082)
* Fatty acid biosynthesis, elongation (M00083)
* CAM (Crassulacean acid metabolism), dark (M00168)
* Pyruvate oxidation, pyruvate => acetyl-CoA (M00307)
* beta-Oxidation (M00087)
* Phosphatidylethanolamine (PE) biosynthesis, PA => PS => PE (M00093)
* Siroheme biosynthesis, glutamyl-tRNA => siroheme (M00846)
* dTDP-L-Rha biosynthesis, Glc-1P => dTDP-L-Rha (M00793)
* Arginine biosynthesis, glutamate => acetylcitrulline => arginine (M00845)
* Lipoic acid biosynthesis, plants and bacteria, octanoyl-ACP => dihydrolipoyl-E2/H (M00881)
* Proline degradation, proline => glutamate (M00970)
* UDP-GlcNAc biosynthesis, prokaryotes, Fru-6P => UDP-GlcNAc (M00909)
* UDP-MurNAc biosynthesis, Fru-6P => UDP-MurNAc (M00995)
* PreQ1 biosynthesis, GTP => 7-Aminomethyl-7-deazaguanine (M00988)
* UDP-GlcA/GalA biosynthesis, UDP-Glc => UDP-GlcA => UDP-GalA (M00999)
* UDP-MurNAc biosynthesis, anhMurNAc => UDP-MurNAc (M00996)
* Methylcitrate cycle (M00982)
* GDP-Man biosynthesis, Fru-6P => GDP-Man (M01000)

Related pathways:
* Glycolysis / Gluconeogenesis; Citrate cycle (TCA cycle); Pentose phosphate pathway; Pentose and glucuronate interconversions; Fructose and mannose metabolism; Galactose metabolism; Ascorbate and aldarate metabolism; Fatty acid biosynthesis; Fatty acid degradation; Ubiquinone and other terpenoid-quinone biosynthesis; Oxidative phosphorylation; Arginine biosynthesis; Purine metabolism; Pyrimidine metabolism; Alanine, aspartate and glutamate metabolism; Glycine, serine and threonine metabolism; Monobactam biosynthesis; Cysteine and methionine metabolism; Valine, leucine and isoleucine degradation; Valine, leucine and isoleucine biosynthesis; Lysine biosynthesis; Lysine degradation; Arginine and proline metabolism; Carbapenem biosynthesis; Histidine metabolism; Tyrosine metabolism; Phenylalanine metabolism; Chlorocyclohexane and chlorobenzene degradation; Benzoate degradation; Fluorobenzoate degradation; Tryptophan metabolism; Phenylalanine, tyrosine and tryptophan biosynthesis; Novobiocin biosynthesis; beta-Alanine metabolism; Taurine and hypotaurine metabolism; Selenocompound metabolism; Cyanoamino acid metabolism; D-Amino acid metabolism; Glutathione metabolism; Starch and sucrose metabolism; Amino sugar and nucleotide sugar metabolism; Streptomycin biosynthesis; Polyketide sugar unit biosynthesis; Acarbose and validamycin biosynthesis; Lipopolysaccharide biosynthesis; O-Antigen nucleotide sugar biosynthesis; Peptidoglycan biosynthesis; Teichoic acid biosynthesis; Glycerolipid metabolism; Inositol phosphate metabolism; Glycerophospholipid metabolism; Ether lipid metabolism; Arabinogalactan biosynthesis - Mycobacterium; Arachidonic acid metabolism; alpha-Linolenic acid metabolism; Pyruvate metabolism; Dioxin degradation; Xylene degradation; Toluene degradation; Chloroalkane and chloroalkene degradation; Naphthalene degradation; Aminobenzoate degradation; Glyoxylate and dicarboxylate metabolism; Nitrotoluene degradation; Propanoate metabolism; Styrene degradation; Butanoate metabolism; C5-Branched dibasic acid metabolism; One carbon pool by folate; Methane metabolism; Carbon fixation by Calvin cycle; Other carbon fixation pathways; Thiamine metabolism; Riboflavin metabolism; Vitamin B6 metabolism; Nicotinate and nicotinamide metabolism; Pantothenate and CoA biosynthesis; Biotin metabolism; Lipoic acid metabolism; Folate biosynthesis; Porphyrin metabolism; Terpenoid backbone biosynthesis; Carotenoid biosynthesis; Pinene, camphor and geraniol degradation; Nitrogen metabolism; Sulfur metabolism; Caprolactam degradation; Degradation of flavonoids; Biosynthesis of various plant secondary metabolites; Biosynthesis of unsaturated fatty acids
